Glycine, serine, alanine, and threonine metabolism in Bacteroides thetaiotaomicron CL09T03C10
Subsystem of AGORA2 Bacteroides thetaiotaomicron CL09T03C10, a genome-scale metabolic model of Bacteroides thetaiotaomicron CL09T03C10, version 2.01. It holds 17 reactions and 22 genes.

reaction | equation | compartment | EC | gene rule | PMID
ASPKi: aspartate kinase, irreversible | L-aspartate + ATP → 4-Phospho-L-aspartate + ADP | cytosol | - | 997888.3.3078.peg or 997888.3.3129.peg or 997888.3.975.peg | -
ASAD: aspartate-semialdehyde dehydrogenase | L-Aspartate 4-semialdehyde + Nicotinamide adenine dinucleotide phosphate + hydrogenphosphate ⇌ 4-Phospho-L-aspartate + proton + Nicotinamide adenine dinucleotide phosphate - reduced | cytosol | 1.2.1.11 | 997888.3.3340_2.peg | -
CHOLSH: Choline sulfate sulfohydrolase | Choline sulfate + Water → Choline + proton + sulfate | cytosol | 3.1.6.6 | HMPREF1057_RS09310 | -
HSDx: homoserine dehydrogenase (NADH) | L-homoserine + Nicotinamide adenine dinucleotide ⇌ L-Aspartate 4-semialdehyde + proton + Nicotinamide adenine dinucleotide - reduced | cytosol | 1.1.1.3 | 997888.3.3078_1.peg | -
HSDy: homoserine dehydrogenase (NADPH) | L-homoserine + Nicotinamide adenine dinucleotide phosphate ⇌ L-Aspartate 4-semialdehyde + proton + Nicotinamide adenine dinucleotide phosphate - reduced | cytosol | 1.1.1.3 | 997888.3.3078.peg | -
HSK: homoserine kinase | ATP + L-homoserine → ADP + proton + O-phosphonato-L-homoserine(2-) | cytosol | 2.7.1.39 | 997888.3.3077_7.peg | -
THRS: Threonine Synthase | Water + O-phosphonato-L-homoserine(2-) → hydrogenphosphate + L-threonine | cytosol | 4.2.3.1 | 997888.3.3076.peg | -
THRAr: Threonine Aldolase | L-threonine ⇌ Acetaldehyde + Glycine | cytosol | 4.1.2.5 | 997888.3.896.peg | -
GCCa: glycine-cleavage complex | Glycine + proton + Lipoylprotein → S-Aminomethyldihydrolipoylprotein + Carbon dioxide | cytosol | 1.4.4.2 | HMPREF1057_RS16060 | -
GCCb: glycine cleavage complex | S-Aminomethyldihydrolipoylprotein + 5,6,7,8-Tetrahydrofolate → Dihydrolipolprotein + 5,10-Methylenetetrahydrofolate + Ammonium | cytosol | 2.1.2.10 | HMPREF1057_RS00445 and HMPREF1057_RS19325 | -
GCCc: glycine-cleavage complex | Dihydrolipolprotein + Nicotinamide adenine dinucleotide → proton + Lipoylprotein + Nicotinamide adenine dinucleotide - reduced | cytosol | 1.8.1.4 | HMPREF1057_RS10000 or (HMPREF1057_RS16060 and HMPREF1057_RS00445) or (unknown gene and HMPREF1057_RS00445 and unknown gene) | -
GHMT2r: Glycine Hydroxymethyltransferase, Reversible | L-serine + 5,6,7,8-Tetrahydrofolate ⇌ Glycine + Water + 5,10-Methylenetetrahydrofolate | cytosol | 2.1.2.1 | 997888.3.2535.peg | -
GLYAT: glycine C-acetyltransferase | Acetyl-CoA + Glycine ⇌ L-2-amino-3-oxobutanoic acid + Coenzyme A | cytosol | 2.3.1.29 | 997888.3.2387_5.peg or 997888.3.971_4.peg | -
THRD: L-threonine dehydrogenase | Nicotinamide adenine dinucleotide + L-threonine → L-2-amino-3-oxobutanoic acid + proton + Nicotinamide adenine dinucleotide - reduced | cytosol | 1.1.1.103 | 997888.3.970.peg | -
PGCDr: 3-Phospho-D-glycerateNAD+ 2-oxidoreductase | 3-Phospho-D-glycerate + Nicotinamide adenine dinucleotide ⇌ 3-phosphonatooxypyruvate(3-) + proton + Nicotinamide adenine dinucleotide - reduced | cytosol | 1.1.1.95 | 997888.3.143.peg or 997888.3.89.peg | -
PSERT: Phosphoserine Transaminase | 3-phosphonatooxypyruvate(3-) + L-glutamate → 2-Oxoglutarate + O-Phospho-L-serine | cytosol | 2.6.1.52 | 997888.3.2181_5.peg or 997888.3.90_2.peg | -
PSP_L: Phosphoserine Phosphatase (L-Serine) | Water + O-Phospho-L-serine → hydrogenphosphate + L-serine | cytosol | 3.1.3.3 | 997888.3.2394_4.peg | -